L_lactis_310 (DriesClose/Validation-PaRMMoSaHN): stearate biosynthesis I (animals and fungi)
Organism: an organism or community that the file does not name
47 reactions and 1 gene.

reaction | equation | compartment | EC | gene rule | PMID
rxn00873_c0: Butanoate:CoA ligase (AMP-forming) | ATP + CoA + Butyrate → PPi + H+ + AMP + Butyryl-CoA | cytosol | 6.2.1.2, 6.2.1.3 | MAHDIM_04390 | -
rxn05247_c0: FACOAL140(ISO) | ATP + CoA + fa1 → PPi + AMP + fa1coa | cytosol | 6.2.1.2, 6.2.1.3 | MAHDIM_04390 | -
rxn05248_c0: FACOAL150(anteiso) | ATP + CoA + fa4 → PPi + AMP + fa4coa | cytosol | 6.2.1.2, 6.2.1.3 | MAHDIM_04390 | -
rxn05249_c0: FACOAL150(ISO) | ATP + CoA + fa3 → PPi + AMP + fa3coa | cytosol | 6.2.1.2, 6.2.1.3 | MAHDIM_04390 | -
rxn05250_c0: FACOAL160(ISO) | ATP + CoA + fa6 → PPi + AMP + fa6coa | cytosol | 6.2.1.2, 6.2.1.3 | MAHDIM_04390 | -
rxn05251_c0: FACOAL170(anteiso) | ATP + CoA + fa12 → PPi + AMP + fa12coa | cytosol | 6.2.1.2, 6.2.1.3 | MAHDIM_04390 | -
rxn05252_c0: FACOAL170(ISO) | ATP + CoA + fa11 → PPi + AMP + fa11coa | cytosol | 6.2.1.2, 6.2.1.3 | MAHDIM_04390 | -
rxn08448_c0: fatty-acid-CoA ligase (decanoate transport via vectoral Co-A coupling) | ATP [cytosol] + CoA [cytosol] + H+ [extracellular space] + Decanoate [extracellular space] → PPi [cytosol] + 2 H+ [cytosol] + AMP [cytosol] + Decanoyl-CoA [cytosol] | several | 6.2.1.2, 6.2.1.3 | MAHDIM_04390 | -
rxn08439_c0: decanoyl-CoA hydrolase | H2O + Decanoyl-CoA → H+ + CoA + Decanoate | cytosol | 3.1.2.2 | - | -
rxn09453_c0: fatty-acid--CoA ligase (decanoate), peroxisomal | ATP + CoA + Decanoate → PPi + H+ + AMP + Decanoyl-CoA | cytosol | 6.2.1.2, 6.2.1.3 | MAHDIM_04390 | -
rxn08449_c0: fatty-acid-CoA ligase (dodecanoate transport via vectoral Co-A coupling) | ATP [cytosol] + CoA [cytosol] + H+ [extracellular space] + ddca [extracellular space] → PPi [cytosol] + 2 H+ [cytosol] + AMP [cytosol] + Lauroyl-CoA [cytosol] | several | 6.2.1.2, 6.2.1.3 | MAHDIM_04390 | -
rxn08440_c0: lauroyl-CoA hydrolase | H2O + Lauroyl-CoA → H+ + CoA + ddca | cytosol | 3.1.2.2 | - | -
rxn09452_c0: acyl-coenzyme A ligase | ATP + CoA + ddca → PPi + H+ + AMP + Lauroyl-CoA | cytosol | 6.2.1.2, 6.2.1.3 | MAHDIM_04390 | -
rxn08450_c0: fatty-acid-CoA ligase (tetradecanoate transport via vectoral Co-A coupling) | ATP [cytosol] + CoA [cytosol] + H+ [extracellular space] + Myristic acid [extracellular space] → PPi [cytosol] + 2 H+ [cytosol] + AMP [cytosol] + Myristoyl-CoA [cytosol] | several | 6.2.1.2, 6.2.1.3 | MAHDIM_04390 | -
rxn08441_c0: myristoyl-CoA hydrolase | H2O + Myristoyl-CoA → H+ + CoA + Myristic acid | cytosol | 3.1.2.2 | - | -
rxn05736_c0: acyl-coenzyme A ligase | ATP + CoA + Myristic acid → PPi + H+ + AMP + Myristoyl-CoA | cytosol | 6.2.1.2, 6.2.1.3 | MAHDIM_04390 | -
rxn08451_c0: fatty-acid-CoA ligase (tetradecenoate transport via vectoral Co-A coupling) | ATP [cytosol] + CoA [cytosol] + H+ [extracellular space] + tetradecenoate [extracellular space] → PPi [cytosol] + H+ [cytosol] + AMP [cytosol] + Tetradecenoyl-CoA [cytosol] | several | 6.2.1.2, 6.2.1.3 | MAHDIM_04390 | -
rxn08452_c0: fatty-acid-CoA ligase (hexadecanoate transport via vectoral Co-A coupling) | ATP [cytosol] + CoA [cytosol] + H+ [extracellular space] + Palmitate [extracellular space] → PPi [cytosol] + 2 H+ [cytosol] + AMP [cytosol] + Palmitoyl-CoA [cytosol] | several | 6.2.1.2, 6.2.1.3 | MAHDIM_04390 | -
rxn00943_c0: Palmitoyl-CoA hydrolase | H2O + Palmitoyl-CoA → H+ + CoA + Palmitate | cytosol | 3.1.2.2 | - | -
rxn00947_c0: Palmitate:CoA ligase (AMP-forming) | ATP + CoA + Palmitate → PPi + H+ + AMP + Palmitoyl-CoA | cytosol | 6.2.1.2, 6.2.1.3 | MAHDIM_04390 | -
rxn08453_c0: fatty-acid-CoA ligase (hexadecenoate transport via vectoral Co-A coupling) | ATP [cytosol] + CoA [cytosol] + H+ [extracellular space] + hexadecenoate [extracellular space] → PPi [cytosol] + H+ [cytosol] + AMP [cytosol] + Hexadecenoyl-CoA [cytosol] | several | 6.2.1.2, 6.2.1.3 | MAHDIM_04390 | -
rxn08454_c0: fatty-acid-CoA ligase (octadecanoate transport via vectoral Co-A coupling) | ATP [cytosol] + CoA [cytosol] + H+ [extracellular space] + ocdca [extracellular space] → PPi [cytosol] + 2 H+ [cytosol] + AMP [cytosol] + strcoa [cytosol] | several | 6.2.1.2, 6.2.1.3 | MAHDIM_04390 | -
rxn08444_c0: Stearoyl-CoA hydrolase | H2O + strcoa → H+ + CoA + ocdca | cytosol | 3.1.2.2 | - | -
rxn09449_c0: acyl-coenzyme A ligase | ATP + CoA + ocdca → PPi + H+ + AMP + strcoa | cytosol | 6.2.1.2, 6.2.1.3 | MAHDIM_04390 | -
rxn08455_c0: fatty-acid-CoA ligase (octadecenoate transport via vectoral Co-A coupling) | ATP [cytosol] + CoA [cytosol] + H+ [extracellular space] + octadecenoate [extracellular space] → PPi [cytosol] + H+ [cytosol] + AMP [cytosol] + Octadecenoyl-CoA [cytosol] | several | 6.2.1.2, 6.2.1.3 | MAHDIM_04390 | -
rxn08456_c0: fatty-acid-CoA ligase (hexanoate transport via vectoral Co-A coupling) | ATP [cytosol] + CoA [cytosol] + H+ [extracellular space] + Hexanoate [extracellular space] → PPi [cytosol] + 2 H+ [cytosol] + AMP [cytosol] + Hexanoyl-CoA [cytosol] | several | 6.2.1.2, 6.2.1.3 | MAHDIM_04390 | -
rxn08457_c0: fatty-acid-CoA ligase (octanoate transport via vectoral Co-A coupling) | ATP [cytosol] + CoA [cytosol] + H+ [extracellular space] + octanoate [extracellular space] → PPi [cytosol] + 2 H+ [cytosol] + AMP [cytosol] + Octanoyl-CoA [cytosol] | several | 6.2.1.2, 6.2.1.3 | MAHDIM_04390 | -
rxn09444_c0: octanoyl-CoA ligase | ATP + CoA + octanoate → PPi + H+ + AMP + Octanoyl-CoA | cytosol | 6.2.1.2, 6.2.1.3 | MAHDIM_04390 | -
rxn09447_c0: fatty-acid--CoA ligase (octadecynoate) | ATP + CoA + octadecynoate → PPi + AMP + Octadecynoyl-CoA | cytosol | 6.2.1.2, 6.2.1.3 | MAHDIM_04390 | -
rxn10019_c0: fatty-acid--CoA ligase (Iso-C16:1) | ATP + CoA + Fatty acid (Iso-C16:1) ⇌ PPi + H+ + AMP + Iso-C16:1 CoA | cytosol | 6.2.1.2, 6.2.1.3 | MAHDIM_04390 | -
rxn10020_c0: fatty-acid--CoA ligase (anteiso-C17:1) | ATP + CoA + Fatty acid (Anteiso-C17:1) ⇌ PPi + H+ + AMP + Anteiso-C17:1 CoA | cytosol | 6.2.1.2, 6.2.1.3 | MAHDIM_04390 | -
rxn10021_c0: fatty-acid--CoA ligase (Iso-C17:1) | ATP + CoA + Fatty acid (Iso-C17:1) ⇌ PPi + H+ + AMP + Iso-C17:1 CoA | cytosol | 6.2.1.2, 6.2.1.3 | MAHDIM_04390 | -
rxn10404_c0: fatty-acid--CoA ligase (Iso-C14:0) | ATP + CoA + fa1 → PPi + AMP + Iso-C14:0 CoA | cytosol | 6.2.1.2, 6.2.1.3 | MAHDIM_04390 | -
rxn10405_c0: fatty-acid--CoA ligase (anteiso-C15:0) | ATP + CoA + fa4 → PPi + AMP + Anteiso-C15:0 CoA | cytosol | 6.2.1.2, 6.2.1.3 | MAHDIM_04390 | -
rxn10406_c0: fatty-acid--CoA ligase (Iso-C15:0) | ATP + CoA + fa3 → PPi + AMP + Iso-C15:0 CoA | cytosol | 6.2.1.2, 6.2.1.3 | MAHDIM_04390 | -
rxn10407_c0: fatty-acid--CoA ligase (Iso-C16:0) | ATP + CoA + fa6 → PPi + AMP + Iso-C16:0 CoA | cytosol | 6.2.1.2, 6.2.1.3 | MAHDIM_04390 | -
rxn10409_c0: fatty-acid--CoA ligase (Iso-C17:0) | ATP + CoA + fa11 → PPi + AMP + Iso-C17:0 CoA | cytosol | 6.2.1.2, 6.2.1.3 | MAHDIM_04390 | -
rxn11710_c0: Icosanoyl-CoA hydrolase | H2O + Icosanoyl-CoA → 2 H+ + CoA + Arachidic acid | cytosol | 3.1.2.2 | - | -
rxn11711_c0: Oleoyl-CoA hydrolase | H2O + Oleoyl-CoA → H+ + CoA + Oleate | cytosol | 3.1.2.2 | - | -
rxn12282_c0: acyl coa transferase (c18:1(c9)) | ATP + CoA + Oleate → PPi + H+ + AMP + cis-octadec-9-enoyl-coa | cytosol | 6.2.1.2, 6.2.1.3 | MAHDIM_04390 | -
rxn11712_c0: Linoleoyl-CoA hydrolase | H2O + Linoleoyl-CoA → 2 H+ + CoA + Linoleate | cytosol | 3.1.2.2 | - | -
rxn11713_c0: rxn11713 | H2O + alpha-Linolenoyl-CoA → 2 H+ + CoA + Linolenate | cytosol | 3.1.2.2 | - | -
rxn11714_c0: rxn11714 | H2O + (5Z,8Z,11Z,14Z,17Z)-Icosapentaenoyl-CoA → 2 H+ + CoA + Eicosapentaenoic acid | cytosol | 3.1.2.2 | - | -
rxn11715_c0: rxn11715 | H2O + (4Z,7Z,10Z,13Z,16Z,19Z)-Docosahexaenoyl-CoA → 2 H+ + CoA + Docosahexaenoic acid | cytosol | 3.1.2.2 | - | -
rxn11716_c0: rxn11716 | H2O + gamma-Linolenoyl-CoA → 2 H+ + CoA + Gamolenic acid | cytosol | 3.1.2.2 | - | -
rxn11717_c0: rxn11717 | H2O + 8,11,14-Icosatrienoyl-CoA → 2 H+ + CoA + 8,11,14-Icosatrienoate | cytosol | 3.1.2.2 | - | -
rxn11718_c0: rxn11718 | H2O + Arachidonyl-CoA → 2 H+ + CoA + Arachidonate | cytosol | 3.1.2.2 | - | -